One subsystem of SRR9219986.asm1 (Gibbons-Lab/2021_microbiome_course_data), a genome-scale metabolic model of an organism or community that the file does not name: 19 reactions and 41 genes.
The model file names no subsystems; reactions are grouped by the subsystem or pathway that their identifiers have in BiGG, VMH, KEGG or MetaCyc, so a group may be only a fragment of its pathway.

- Coenzyme A + S Succinyldihydrolipoamide → Dihydrolipoamide + Succinyl-CoA in the cytosol. Oxoglutarate dehydrogenase (dihydrolipoamide S-succinyltransferase) (EC 2.3.1.61), encoded by k141_59_53.
- ATP + Coenzyme A + Succinate ⇌ ADP + Phosphate + Succinyl-CoA in the cytosol. Succinyl-CoA synthetase (ADP-forming) (EC 6.2.1.5), encoded by k141_57_44 or k141_59_51 or (k141_59_51 and k141_59_52).
- Flavin adenine dinucleotide reduced + Fumarate → Flavin adenine dinucleotide oxidized + Succinate in the cytosol. FRD (EC 1.3.5.1), encoded by (k141_59_55 and k141_59_56) or (k141_55_19 and k141_55_21 and k141_55_22).
- 2-Demethylmenaquinol 8 + Fumarate → 2-Demethylmenaquinone 8 + Succinate in the cytosol. Fumarate reductase (EC 1.3.99.1), encoded by k141_59_56 or (k141_59_55 and k141_59_56) or (k141_55_19 and k141_55_20 and k141_55_21 and k141_55_22) or (k141_59_55 and k141_59_56 and k141_59_57 and k141_59_58).
- Fumarate + H2O ⇌ L-Malate in the cytosol. Fumarase (EC 4.2.1.2), encoded by k141_151_8 or k141_151_9 or k141_231_3 or k141_33_6 or k141_33_7 or (k141_231_3 and k141_33_7).
- L-Malate + Nicotinamide adenine dinucleotide ⇌ H+ + Nicotinamide adenine dinucleotide - reduced + Oxaloacetate in the cytosol. Malate dehydrogenase (EC 1.1.1.299, 1.1.1.37), encoded by k141_143_40 or k141_6_46.
- Acetyl-CoA + H2O + Oxaloacetate → Citrate + Coenzyme A + H+ in the cytosol. Citrate synthase (EC 2.3.3.1, 2.3.3.16, 2.3.3.3), encoded by k141_251_4 or k141_59_60 or k141_68_31.
- Citrate ⇌ Isocitrate in the cytosol. Aconitate hydratase (EC 4.2.1.3), encoded by k141_119_190 or k141_119_191 or k141_119_233 or k141_27_27.
- Cis-Aconitate + H2O ⇌ Isocitrate in the cytosol. Aconitase (half-reaction B, Isocitrate hydro-lyase) (EC 4.2.1.3), encoded by k141_119_190 or k141_119_233 or k141_189_1 or k141_27_27.
- Isocitrate + Nicotinamide adenine dinucleotide phosphate ⇌ 2-Oxoglutarate + CO2 + Nicotinamide adenine dinucleotide phosphate - reduced in the cytosol. Isocitrate dehydrogenase (NADP) (EC 1.1.1.42), encoded by k141_223_1.
- 2-Oxoglutarate + Coenzyme A + Nicotinamide adenine dinucleotide → CO2 + Nicotinamide adenine dinucleotide - reduced + Succinyl-CoA in the cytosol. 2-Oxogluterate dehydrogenase (EC 1.2.1.52, 1.2.4.2, 1.8.1.4, 2.3.1.61), encoded by (k141_119_231 and k141_77_100) or (k141_59_53 and k141_59_54) or (k141_119_231 and k141_59_53 and k141_59_54).
- 2-Oxoglutarate + Coenzyme A + 2 Oxidized ferredoxin → CO2 + 2 Reduced ferredoxin + H+ + Succinyl-CoA in the cytosol. MNXR84838, encoded by k141_59_54.
- 2-Oxoglutarate + H+ → CO2 + Succinic semialdehyde in the cytosol. 2 oxoglutarate decarboxylase (EC 4.1.1.71), encoded by k141_23_19 or k141_32_8 or k141_59_54.
- Citrate ⇌ Cis-Aconitate + H2O in the cytosol. Aconitase (half-reaction A, Citrate hydro-lyase) (EC 4.2.1.3), encoded by k141_119_190 or k141_119_233 or k141_189_1 or k141_27_27.
- Citrate → Acetate + Oxaloacetate in the cytosol. Citrate lyase (EC 4.1.3.6), encoded by (k141_59_143 and k141_59_144) or (k141_59_142 and k141_59_143 and k141_59_144) or (k141_59_142 and k141_59_143 and k141_59_144 and k141_59_145).
- L-Malate + Ubiquinone-8 → Oxaloacetate + Ubiquinol-8 in the cytosol. Malate dehydrogenase (ubiquinone 8 as acceptor), encoded by k141_251_45.
- L-Malate + Menaquinone 8 → Menaquinol 8 + Oxaloacetate in the cytosol. Malate dehydrogenase (menaquinone 8 as acceptor), encoded by k141_251_45.
- Fumarate + Menaquinol 8 → Menaquinone 8 + Succinate in the cytosol. Fumarate reductase, encoded by k141_59_56 or (k141_59_55 and k141_59_56) or (k141_55_19 and k141_55_20 and k141_55_21 and k141_55_22) or (k141_59_55 and k141_59_56 and k141_59_57 and k141_59_58).
- Flavin adenine dinucleotide reduced + Fumarate → Flavin adenine dinucleotide oxidized + Succinate in the cytosol. Succinate dehydrogenase (EC 1.3.5.1), encoded by k141_172_32 or k141_29_34 or k141_55_69 or (k141_59_55 and k141_59_56) or (k141_55_19 and k141_55_21 and k141_55_22) or (k141_59_55 and k141_59_56 and k141_59_57 and k141_59_58).

Subsystem: Citric Acid Cycle